Path2Models BMID000000140962: Reactions with no subsystem (part 6 of 6)
Organism: Geobacter uraniireducens (strain Rf4)
757 reactions and 587 genes.

631. 3-Hydroxy-2-methylpropanoyl-CoA hydrolase (MNXR5724_i), EC 3.1.2.4
   H(+) + CoA + 3-hydroxy-2-isobutyrate <=> 3-hydroxy-2-methylpropanoyl-CoA(4-) + H2O  (intracellular)
   Genes: MetaCyc_GI6A_3084_MONOMER
   KEGG R03352

632. MNXR23192_i
   H(+) + HSO(3)(-) <=> HSO(3)(-)  (intracellular)

633. MNXR20332_i, EC 5.3.3.8
   a cis-3-enoyl-CoA <=> a trans-2-enoyl-CoA  (intracellular)
   Genes: MetaCyc_GI6A_3085_MONOMER

634. MNXR22911_i, EC 4.2.1.119
   H2O + a trans-2-enoyl-CoA <=> a (3R)-3-hydroxyacyl-CoA  (intracellular)
   Genes: MetaCyc_GI6A_1619_MONOMER or MetaCyc_GI6A_3084_MONOMER

635. MNXR22956_i, EC 4.2.1.17
   a cis-2-enoyl-CoA + H2O <=> a (3R)-3-hydroxyacyl-CoA  (intracellular)
   Genes: MetaCyc_GI6A_1619_MONOMER or MetaCyc_GI6A_3084_MONOMER

636. 2-Acetolactate pyruvate-lyase (carboxylating) (MNXR56370_i), EC 2.2.1.6
   pyruvate + 2-Hydroxyethyl-ThPP <=> H(+) + 2-acetyllactate + Thiamine diphosphate  (intracellular)
   Genes: Gura_0620 or Gura_3719 or Gura_3720
   KEGG R03050, R04672

637. MNXR61613_i, EC 2.7.3.9
   pyruvate + 3'-phospho-L-histidine <=> a [protein]-L-histidine + phosphoenolpyruvate  (intracellular)
   Genes: MetaCyc_GI6A_3008_MONOMER

638. MNXR19579_i, EC 2.7.13.3
   H(+) + a protein N-phospho-L-histidine + ADP <=> ATP + a [protein]-L-histidine  (intracellular)
   Genes: MetaCyc_GI6A_280_MONOMER or MetaCyc_GI6A_394_MONOMER or MetaCyc_GI6A_2769_MONOMER or MetaCyc_GI6A_2794_MONOMER or MetaCyc_GI6A_3412_MONOMER or MetaCyc_GI6A_3706_MONOMER or MetaCyc_GI6A_4326_MONOMER or MetaCyc_GI6A_25_MONOMER or MetaCyc_GI6A_924_MONOMER or MetaCyc_GI6A_1241_MONOMER or MetaCyc_GI6A_1442_MONOMER or MetaCyc_GI6A_1568_MONOMER or MetaCyc_GI6A_1592_MONOMER or MetaCyc_GI6A_2011_MONOMER or MetaCyc_GI6A_2041_MONOMER or MetaCyc_GI6A_2089_MONOMER or MetaCyc_GI6A_3792_MONOMER or MetaCyc_GI6A_4350_MONOMER

639. MNXR22800_i
   2 a biotinylated [BCCP monomer] <=> a biotinylated [BCCP dimer]  (intracellular)

640. MNXR57496_i, EC 1.11.1.11
   H(+) + ascorbate + L-dehydroascorbate <=> 2 Ascorbate radical  (intracellular)

641. MNXR56782_i, EC 1.11.1.11
   2 H2O + 2 Ascorbate radical <=> 2 H(+) + 2 ascorbate + hydrogen peroxide  (intracellular)

642. MNXR22154_i, EC 1.11.1.11
   H(+) + 2 ascorbate + hydrogen peroxide <=> ascorbate + 2 H2O + L-dehydroascorbate  (intracellular)

643. MNXR22392_i
   H(+) + H2O + L-dehydroascorbate <=> dehydroascorbate (bicyclic form)  (intracellular)

644. MNXR22391_i
   H(+) + 2,3-diketogulonate <=> dehydroascorbate (bicyclic form)  (intracellular)

645. MNXR22393_i
   3 H(+) + L-threonate + oxalate(2-) <=> hydrogen peroxide + dehydroascorbate (bicyclic form)  (intracellular)

646. MNXR22397_i
   3 H(+) + cyclic-2,3-O-oxalyl-L-threonate <=> dehydroascorbate (bicyclic form)  (intracellular)

647. MNXR22557_i
   pyruvate + hydroxylamine <=> H2O + pyruvate oxime  (intracellular)

648. citrate hydroxymutase (MNXR30608_i), EC 4.2.1.3
   isocitrate(3-) <=> citrate  (intracellular)
   Genes: Gura_1265 or Gura_1939
   KEGG R01324

649. 3-isopropylmalate dehydratase (MNXR6217_i), EC 4.2.1.33
   (2S)-2-isopropylmalate(2-) <=> (2R,3S)-3-isopropylmalate(2-)  (intracellular)
   Genes: Gura_3709 or Gura_3708 or MetaCyc_GI6A_3760_MONOMER
   KEGG R10170

650. MNXR61672_i, EC 3.2.1.1
   starch + H2O <=> glucose + beta-maltose  (intracellular)
   Genes: MetaCyc_GI6A_1764_MONOMER or MetaCyc_GI6A_3641_MONOMER

651. MNXR62565_i, EC 3.2.1.-
   starch + H2O <=> D-glucopyranose + linear maltodextrin + beta-maltose  (intracellular)
   Genes: MetaCyc_GI6A_1764_MONOMER or MetaCyc_GI6A_3641_MONOMER

652. MNXR63227_i, EC 3.2.1.68
   H2O + glycogen <=> linear maltodextrin  (intracellular)
   Genes: MetaCyc_GI6A_814_MONOMER

653. MNXR61837_i, EC 5.4.99.15
   linear maltodextrin <=> a maltooligosyl-trehalose  (intracellular)

654. MNXR61690_i, EC 3.2.1.141
   alpha,alpha-trehalose + linear maltodextrin <=> a maltooligosyl-trehalose  (intracellular)
   Genes: MetaCyc_GI6A_1764_MONOMER or MetaCyc_GI6A_3641_MONOMER

655. 1,4-alpha-D-Glucan:orthophosphate alpha-D-glucosyltransferase (MNXR59286_i), EC 2.4.1.1
   linear maltodextrin + phosphate <=> linear maltodextrin + alpha-D-glucose 1-phosphate(2-)  (intracellular)
   Genes: MetaCyc_GI6A_3012_MONOMER or MetaCyc_GI6A_1726_MONOMER or MetaCyc_GI6A_2701_MONOMER or MetaCyc_GI6A_3907_MONOMER or MetaCyc_GI6A_4248_MONOMER
   KEGG R01821, R06050

656. MNXR62566_i, EC 2.4.1.25
   linear maltodextrin + alpha-D-glucose <=> linear maltodextrin + beta-maltose  (intracellular)
   Genes: MetaCyc_GI6A_3299_MONOMER

657. MNXR39720_i, EC 3.2.1.20
   H2O + alpha-maltotriose <=> beta-maltose + alpha-D-glucose  (intracellular)

658. MNXR39730_i, EC 2.4.1.25
   beta-D-glucose + alpha-maltotetraose <=> alpha-maltotriose + beta-maltose  (intracellular)
   Genes: MetaCyc_GI6A_3299_MONOMER

659. MNXR39737_i, EC 2.4.1.1
   alpha-maltotriose + alpha-D-glucose 1-phosphate(2-) <=> alpha-maltotetraose + phosphate  (intracellular)
   Genes: MetaCyc_GI6A_3012_MONOMER or MetaCyc_GI6A_1726_MONOMER or MetaCyc_GI6A_2701_MONOMER or MetaCyc_GI6A_3907_MONOMER or MetaCyc_GI6A_4248_MONOMER

660. MNXR63884_i, EC 3.2.1.33
   H2O + limit dextrin <=> alpha-maltotetraose + a debranched limit dextrin  (intracellular)
   Genes: MetaCyc_GI6A_814_MONOMER

661. MNXR19762_i, EC 3.2.1.33
   beta-D-glucose + a debranched limit dextrin <=> a limit dextrin with short branches + H2O  (intracellular)

662. MNXR63669_i, EC 2.4.1.25
   limit dextrin <=> a limit dextrin with short branches  (intracellular)
   Genes: MetaCyc_GI6A_3299_MONOMER

663. MNXR37839_i, EC 2.4.1.1
   alpha-D-glucose 1-phosphate(2-) <=> a debranched limit dextrin + phosphate  (intracellular)
   Genes: MetaCyc_GI6A_3012_MONOMER or MetaCyc_GI6A_1726_MONOMER or MetaCyc_GI6A_2701_MONOMER or MetaCyc_GI6A_3907_MONOMER or MetaCyc_GI6A_4248_MONOMER

664. MNXR37145_i, EC 2.4.1.1
   alpha-maltotetraose + alpha-D-glucose 1-phosphate(2-) <=> glycogen + phosphate  (intracellular)
   Genes: MetaCyc_GI6A_3012_MONOMER or MetaCyc_GI6A_1726_MONOMER or MetaCyc_GI6A_2701_MONOMER or MetaCyc_GI6A_3907_MONOMER or MetaCyc_GI6A_4248_MONOMER

665. MNXR61973_i, EC 2.4.1.1
   limit dextrin + alpha-D-glucose 1-phosphate(2-) <=> glycogen + phosphate  (intracellular)
   Genes: MetaCyc_GI6A_3012_MONOMER or MetaCyc_GI6A_1726_MONOMER or MetaCyc_GI6A_2701_MONOMER or MetaCyc_GI6A_3907_MONOMER or MetaCyc_GI6A_4248_MONOMER

666. MNXR62592_i, EC 2.4.1.25
   alpha-maltotriose + glucan <=> D-glucopyranose + glucan  (intracellular)
   Genes: MetaCyc_GI6A_3299_MONOMER

667. MNXR61734_i, EC 3.2.1.1, 3.2.1.98
   H2O + alpha-D-glucose <=> alpha-maltohexaose + alpha-D-glucose  (intracellular)
   Genes: MetaCyc_GI6A_1764_MONOMER or MetaCyc_GI6A_3641_MONOMER

668. MNXR61869_i, EC 3.2.1.1
   H2O + alpha-D-glucose <=> alpha-maltopentaose + alpha-D-glucose  (intracellular)
   Genes: MetaCyc_GI6A_1764_MONOMER or MetaCyc_GI6A_3641_MONOMER

669. MNXR61972_i, EC 2.4.1.21
   ADP + alpha-D-glucose <=> ADP-D-glucose + alpha-D-glucose  (intracellular)
   Genes: MetaCyc_GI6A_867_MONOMER

670. MNXR14470_i, EC 3.2.1.-, 3.2.1.20, 3.2.1.3
   H2O + nigerose <=> 2 alpha-D-glucose  (intracellular)
   Genes: MetaCyc_GI6A_865_MONOMER

671. MNXR63885_i, EC 2.4.1.1
   phosphate + alpha-D-glucose <=> alpha-D-glucose 1-phosphate(2-) + alpha-D-glucose  (intracellular)
   Genes: MetaCyc_GI6A_3012_MONOMER or MetaCyc_GI6A_1726_MONOMER or MetaCyc_GI6A_2701_MONOMER or MetaCyc_GI6A_3907_MONOMER or MetaCyc_GI6A_4248_MONOMER

672. MNXR22483_i, EC 2.4.1.25
   a long-linear glucan + alpha-D-glucose <=> a short glucan  (intracellular)
   Genes: MetaCyc_GI6A_3299_MONOMER

673. MNXR22480_i, EC 3.2.1.1
   H2O + a long-linear glucan <=> a short glucan  (intracellular)
   Genes: MetaCyc_GI6A_1764_MONOMER or MetaCyc_GI6A_3641_MONOMER

674. MNXR37313_i
   beta-D-glucose 1-phosphate(2-) <=> alpha-D-glucose 1-phosphate(2-)  (intracellular)

675. MNXR37629_i, EC 2.4.1.1
   a long-linear glucan + phosphate <=> a long-linear glucan + alpha-D-glucose 1-phosphate(2-)  (intracellular)
   Genes: MetaCyc_GI6A_3012_MONOMER or MetaCyc_GI6A_1726_MONOMER or MetaCyc_GI6A_2701_MONOMER or MetaCyc_GI6A_3907_MONOMER or MetaCyc_GI6A_4248_MONOMER

676. MNXR37560_i, EC 2.4.1.1
   a linear malto-oligosaccharide + phosphate <=> a linear malto-oligosaccharide + alpha-D-glucose 1-phosphate(2-)  (intracellular)
   Genes: MetaCyc_GI6A_3012_MONOMER or MetaCyc_GI6A_1726_MONOMER or MetaCyc_GI6A_2701_MONOMER or MetaCyc_GI6A_3907_MONOMER or MetaCyc_GI6A_4248_MONOMER

677. D-glycero-beta-D-manno-heptose-7-phosphate aldose-ketose-isomerase (MNXR19002_i), EC 5.3.1.28
   sedoheptulose 7-phosphate(2-) <=> D-glycero-D-manno-heptose 7-phosphate  (intracellular)
   Genes: MetaCyc_GI6A_2907_MONOMER
   KEGG R09768

678. MNXR63859_i, EC 3.1.11.5
   double-stranded DNA <=> a 5'-phosphooligonucleotide  (intracellular)
   Genes: MetaCyc_GI6A_586_MONOMER or MetaCyc_GI6A_589_MONOMER or MetaCyc_GI6A_585_MONOMER

679. MNXR22478_i, EC 3.2.1.1
   starch + H2O <=> a large-branched glucan  (intracellular)
   Genes: MetaCyc_GI6A_1764_MONOMER or MetaCyc_GI6A_3641_MONOMER

680. MNXR19648_i, EC 3.1.21.2
   an AP(apurinic or apyrimidinic) site created by glycosylic bond cleavage <=> AP site removed from DNA  (intracellular)
   Genes: MetaCyc_GI6A_3967_MONOMER

681. MNXR23435_i, EC 3.1.3.1
   ethanol + phosphate <=> ethyl phosphate(2-) + H2O  (intracellular)
   Genes: MetaCyc_GI6A_2192_MONOMER or MetaCyc_GI6A_2932_MONOMER

682. MNXR22398_i
   2,3-diketogulonate <=> 2-carboxy-L-xylonolactone  (intracellular)

683. MNXR22399_i
   H2O + 2-carboxy-L-xylonolactone <=> H(+) + 2-carboxy-L-threo-pentonate  (intracellular)

684. MNXR22400_i
   cyclic- 3,4-O-oxalyl-L-threonate <=> cyclic-2,3-O-oxalyl-L-threonate  (intracellular)

685. MNXR61487_i, EC 2.1.1.63
   a DNA containing 6-O-methylguanine + peptidyl-cysteine <=> DNA (without 6-O-methylguanine) + a protein-S-methyl-L-cysteine  (intracellular)
   Genes: MetaCyc_GI6A_132_MONOMER or MetaCyc_GI6A_201_MONOMER

686. MNXR24138_i, EC 4.2.99.18
   a DNA containing a apyrimidinic site <=> a damaged DNA pyrimidine  (intracellular)
   Genes: MetaCyc_GI6A_2849_MONOMER

687. MNXR20028_i, EC 4.2.99.18
   a 3'-terminal unsaturated sugar + a 5'-phosphopolynucleotide <=> a DNA containing abasic site  (intracellular)
   Genes: MetaCyc_GI6A_2849_MONOMER

688. MNXR63326_i
   H2O + 1D-myo-inositol (2) monophosphate <=> myo-inositol + phosphate  (intracellular)

689. MNXR37344_i, EC 3.1.3.25
   H2O + myo-inositol monophosphate <=> myo-inositol + phosphate  (intracellular)
   Genes: MetaCyc_GI6A_3403_MONOMER

690. MNXR58022_i, EC 3.1.3.25
   H2O + 1D-myo-inositol 6-phosphate(2-) <=> myo-inositol + phosphate  (intracellular)

691. MNXR62244_i, EC 3.1.3.25
   myo-inositol + phosphate <=> 1D-myo-inositol (5)-monophosphate + H2O  (intracellular)

692. MNXR49336_i, EC 5.2.1.8
   peptidylproline (ω = 180) <=> peptidylproline (ω = 0)  (intracellular)
   Genes: MetaCyc_GI6A_180_MONOMER or MetaCyc_GI6A_256_MONOMER or MetaCyc_GI6A_276_MONOMER or MetaCyc_GI6A_1351_MONOMER or MetaCyc_GI6A_2644_MONOMER or MetaCyc_GI6A_3089_MONOMER or MetaCyc_GI6A_3373_MONOMER

693. MNXR22554_i, EC 3.5.3.1
   H(+) + urea + L-canaline <=> L-canavanine + H2O  (intracellular)
   Genes: MetaCyc_GI6A_2390_MONOMER

694. MNXR61838_i, EC 5.99.1.3
   ATP + double-stranded DNA <=> a negatively supercoiled DNA + ADP + phosphate  (intracellular)
   Genes: MetaCyc_GI6A_4_MONOMER or MetaCyc_GI6A_5_MONOMER

695. MNXR20040_i, EC 5.99.1.2
   a negatively supercoiled DNA <=> a relaxed DNA  (intracellular)
   Genes: MetaCyc_GI6A_3740_MONOMER

696. MNXR24324_i, EC 3.1.13.1
   AMP + RNase II substrate with no poly-A tail <=> RNase II poly-A substrate mRNA  (intracellular)
   Genes: MetaCyc_GI6A_307_MONOMER or MetaCyc_GI6A_1276_MONOMER or MetaCyc_GI6A_2740_MONOMER

697. MNXR62606_i, EC 3.1.1.29
   H2O + Asn-tRNA(Asn) <=> 2 H(+) + L-asparagine zwitterion + tRNA(Asn)  (intracellular)
   Genes: MetaCyc_GI6A_3730_MONOMER

698. MNXR61873_i, EC 3.1.1.29
   H2O + N-substituted aminoacyl-tRNA <=> an N-substituted amino acid + polynucleotide  (intracellular)
   Genes: MetaCyc_GI6A_3730_MONOMER

699. MNXR24139_i, EC 3.2.2.23
   an AP(apurinic or apyrimidinic) site created by glycosylic bond cleavage <=> a damaged DNA (purine or pyrimidine)  (intracellular)
   Genes: MetaCyc_GI6A_3724_MONOMER

700. MNXR9339_i, EC 3.1.3.73
   H2O + adenosylcobalamin 5'-phosphate <=> adenosylcobalamin + phosphate  (intracellular)
   Genes: MetaCyc_GI6A_4240_MONOMER

701. MNXR20312_i
   a protein with oxidized disulfide bonds <=> a protein with reduced sulfide groups  (intracellular)
   Genes: MetaCyc_GI6A_1293_MONOMER

702. MNXR9565_i, EC 1.14.11.34
   H(+) + H2O + guanidine + (S)-1-pyrroline-5-carboxylate <=> H(+) + N(omega)-hydroxyarginine  (intracellular)

703. RXN-14026
   CMP + H2O <=> cytidine + phosphate  (intracellular)

704. MNXR19561_i, EC 2.7.10.1, 2.7.10.2
   H(+) + ADP + a protein-L-tyrosine phosphate <=> ATP + a [protein]-L-tyrosine  (intracellular)
   Genes: MetaCyc_GI6A_1691_MONOMER or MetaCyc_GI6A_2400_MONOMER or MetaCyc_GI6A_2618_MONOMER

705. MNXR20666_i, EC 3.1.3.48
   H2O + a protein-L-tyrosine phosphate <=> a [protein]-L-tyrosine + phosphate  (intracellular)
   Genes: MetaCyc_GI6A_1990_MONOMER

706. MNXR63856_i
   sn-glycerol 1-phosphate(2-) + a diacylglycerol prolipoprotein <=> a prolipoprotein + sn-glycerol 3-phosphate(2-)  (intracellular)
   Genes: MetaCyc_GI6A_2067_MONOMER

707. MNXR62064_i, EC 2.7.8.20
   an MDO-6-(glycerophospho)-D-glucose + 1,2-diacyl-sn-glycerol <=> an MDO-O-glucose + sn-glycerol 3-phosphate(2-)  (intracellular)
   Genes: MetaCyc_GI6A_3224_MONOMER

708. MNXR20623_i, EC 2.7.8.21
   an MDO-6-(glycerophospho)-D-glucose + an MDO-O-glucose <=> an MDO-6-(glycerophospho)-D-glucose + an MDO-O-glucose  (intracellular)
   Genes: MetaCyc_GI6A_3224_MONOMER

709. RXN-13805
   hexadecanedioyl-CoA: C37H60N7O19P3S + sn-glycerol 3-phosphate(2-) <=> CoA + 1-C16:0-DCA-2-LPA: C19H35O9P  (intracellular)
   Genes: MetaCyc_GI6A_1895_MONOMER

710. MNXR23441_i
   6 H(+) + 5-hydroxy-6-methylpyridine-3,4-dicarboxylate <=> 5-formyl-3-hydroxy-2-methylpyidine-4-carboxylate + H2O  (intracellular)

711. MNXR23442_i
   H(+) + 4-pyridoxate <=> 5-formyl-3-hydroxy-2-methylpyidine-4-carboxylate  (intracellular)

712. MNXR62102_i, EC 2.5.1.17
   ATP + cob(I)yrinate a,c-diamide <=> adenosylcob(III)yrinate a,c-diamide + triphosphate(4-)  (intracellular)
   Genes: MetaCyc_GI6A_75_MONOMER or MetaCyc_GI6A_2050_MONOMER

713. MNXR24216_i, EC 3.2.2.20
   3-methyladenine + a DNA containing a purinic site <=> a DNA with alkylated adenine + H2O  (intracellular)
   Genes: MetaCyc_GI6A_3568_MONOMER

714. MNXR63871_i
   ADP + single-stranded DNA + phosphate <=> a supercoiled duplex DNA + ATP  (intracellular)
   Genes: MetaCyc_GI6A_937_MONOMER or MetaCyc_GI6A_1345_MONOMER or MetaCyc_GI6A_1866_MONOMER or MetaCyc_GI6A_1890_MONOMER or MetaCyc_GI6A_4177_MONOMER or MetaCyc_GI6A_4352_MONOMER or MetaCyc_GI6A_4382_MONOMER

715. beta-Lactamhydrolase (MNXR37040_i), EC 3.5.2.6
   beta-lactam + H2O <=> a substituted β-amino acid  (intracellular)
   Genes: MetaCyc_GI6A_3555_MONOMER
   KEGG R03743

716. MNXR62778_i
   H(+) + H2O + N-methylmyosmine <=> H(+) + pseudooxynicotine  (intracellular)

717. MNXR24228_i, EC 3.5.1.28
   GlcNAc-1,6-anhMurNAc-L-Ala-γ-D-Glu-DAP-D-Ala + H2O <=> N-acetyl-β-D-glucosamine(anhydrous)-N-acetylmuramate + L-alanyl-gamma-D-glutamyl-meso-diaminopimelate-D-alanine  (intracellular)
   Genes: MetaCyc_GI6A_2422_MONOMER

718. MNXR2316_i, EC 6.3.3.2
   (6R)-5,10-methenyltetrahydrofolate + ADP + phosphate <=> (6S)-5-formyltetrahydrofolate(2-) + ATP  (intracellular)
   Genes: MetaCyc_GI6A_1114_MONOMER

719. MNXR19655_i, EC 3.1.22.4
   DNA combined with exogenous DNA to form a recombinational junction <=> resolution of recombinational junction formation of two intact strands  (intracellular)
   Genes: MetaCyc_GI6A_1433_MONOMER or MetaCyc_GI6A_1435_MONOMER

720. MNXR63918_i, EC 3.1.2.-
   H2O + 3-trans,5-cis-tetradecadienoyl-CoA <=> H(+) + CoA + 3-trans,5-cis-tetradecadienoate  (intracellular)

721. MNXR63919_i
   3-trans,5-cis-tetradecadienoyl-CoA <=> 2-trans,5-cis-tetradecadienoyl-CoA  (intracellular)

722. MNXR24269_i
   H2O + 2-trans,5-cis-tetradecadienoyl-CoA <=> 3-hydroxy-5-cis-tetradecenoyl-CoA  (intracellular)
   Genes: MetaCyc_GI6A_1619_MONOMER or MetaCyc_GI6A_3084_MONOMER

723. MNXR21330_i, EC 4.2.1.17
   H2O + 4-coumaroyl-CoA <=> 3-(4-hydroxyphenyl)-3-hydroxy-propionyl-CoA  (intracellular)
   Genes: MetaCyc_GI6A_1619_MONOMER or MetaCyc_GI6A_3084_MONOMER

724. MNXR11325_i, EC 2.7.8.26
   H(+) + GMP(3-) + adenosylcobalamin 5'-phosphate <=> adenosylcobinamide-GDP + alpha-ribazole 5'-phosphate(2-)  (intracellular)
   Genes: MetaCyc_GI6A_4241_MONOMER

725. MNXR62032_i, EC 5.1.99.1
   (S)-methylmalonyl-CoA <=> (R)-methylmalonyl-CoA  (intracellular)
   Genes: MetaCyc_GI6A_662_MONOMER

726. MNXR19906_i, EC 3.4.21.88
   cleaved repressor LexA <=> repressor LexA  (intracellular)
   Genes: MetaCyc_GI6A_1162_MONOMER

727. MNXR48354_i, EC 5.4.99.12
   a tRNA pseudouridine38-40 <=> a tRNA uridine38-40  (intracellular)
   Genes: MetaCyc_GI6A_177_MONOMER or MetaCyc_GI6A_980_MONOMER or MetaCyc_GI6A_1925_MONOMER or MetaCyc_GI6A_2985_MONOMER or MetaCyc_GI6A_1057_MONOMER

728. MNXR24206_i, EC 2.7.7.-
   an insertion sequence element IS30 <=> an insertion sequence IS30 with integrated transposon  (intracellular)
   Genes: MetaCyc_GI6A_567_MONOMER or MetaCyc_GI6A_858_MONOMER or MetaCyc_GI6A_896_MONOMER or MetaCyc_GI6A_1605_MONOMER or MetaCyc_GI6A_1689_MONOMER or MetaCyc_GI6A_2431_MONOMER or MetaCyc_GI6A_2827_MONOMER or MetaCyc_GI6A_2914_MONOMER or MetaCyc_GI6A_2919_MONOMER or MetaCyc_GI6A_3153_MONOMER or MetaCyc_GI6A_3159_MONOMER or MetaCyc_GI6A_3678_MONOMER or MetaCyc_GI6A_4201_MONOMER

729. MNXR61653_i, EC 3.1.26.11
   H2O + a tRNA precursor <=> mature tRNA + a single-stranded oligoribonucleotide  (intracellular)
   Genes: MetaCyc_GI6A_352_MONOMER or MetaCyc_GI6A_1047_MONOMER

730. MNXR49662_i, EC 3.2.1.4
   cellodextrin <=> cellulose + H2O  (intracellular)
   Genes: MetaCyc_GI6A_865_MONOMER

731. MNXR63873_i, EC 2.7.7.-
   single-stranded DNA <=> a short RNA Segment  (intracellular)
   Genes: MetaCyc_GI6A_3503_MONOMER or MetaCyc_GI6A_4103_MONOMER

732. RXN-14006
   S-methyl-5-thio-D-ribulose 1-phosphate(2-) <=> 1-methylthio-xylulose 5-phosphate: C6H11O7PS  (intracellular)

733. MNXR21182_i
   4 H2O + 2 a peptidoglycan dimer (mycobacteria) <=> H(+) + a peptidoglycan with D,D cross-links (mycobacteria) + 4 D-alanine zwitterion + ω, mono-trans,octa-cis-decaprenyl diphosphate  (intracellular)
   Genes: MetaCyc_GI6A_2467_MONOMER

734. MNXR21372_i, EC 2.4.1.-
   H(+) + ω, mono-trans,octa-cis-decaprenyl diphosphate + a peptidoglycan dimer (mycobacteria) <=> 2 N-acetylglucosamine--N-acetylmuramyl-(pentapeptide) pyrophosphoryl-decaprenol  (intracellular)
   Genes: MetaCyc_GI6A_2467_MONOMER

735. MNXR21181_i
   4 H2O + 2 a peptidoglycan dimer (mycobacteria) <=> H(+) + a peptidoglycan with L,D cross-links (mycobacteria) + 4 D-alanine zwitterion + ω, mono-trans,octa-cis-decaprenyl diphosphate  (intracellular)

736. MNXR62278_i, EC 3.4.16.4
   H(+) + a peptidoglycan with D,D cross-link (S. aureus) + 4 D-alanine zwitterion + Undecaprenyl diphosphate <=> 2 a peptidoglycan dimer (S. aureus) + 3 H2O  (intracellular)
   Genes: MetaCyc_GI6A_4196_MONOMER

737. MNXR62347_i, EC 2.4.1.129
   H(+) + a peptidoglycan dimer (S. aureus) + Undecaprenyl diphosphate <=> 2 undecaprenyldiphospho-N-acetyl-(N-acetylglucosaminyl)muramoyl-L-alanyl-D-isoglutaminyl-(glycyl)5-L-lysyl-D-alanyl-D-alanine  (intracellular)
   Genes: MetaCyc_GI6A_2467_MONOMER or MetaCyc_GI6A_2901_MONOMER or MetaCyc_GI6A_4033_MONOMER or MetaCyc_GI6A_4465_MONOMER

738. MNXR19851_i, EC 3.4.16.4
   D-alanine zwitterion + a N-acetylglucosamine--N-acetylmuramyl-(tetrapeptide) pyrophosphoryl-undecaprenol <=> a lipid II + H2O  (intracellular)
   Genes: MetaCyc_GI6A_4196_MONOMER

739. MNXR62358_i, EC 3.4.16.4
   H(+) + a peptidoglycan with D,D cross-link (E. faecium) + 4 D-alanine zwitterion + Undecaprenyl diphosphate <=> 2 a peptidoglycan dimer (E. faeciums) + 3 H2O  (intracellular)
   Genes: MetaCyc_GI6A_4196_MONOMER

740. MNXR62357_i, EC 2.4.1.129
   H(+) + a peptidoglycan dimer (E. faeciums) + Undecaprenyl diphosphate <=> 2 N-acetylmuramoyl-L-alanyl-D-isoglutaminyl-N-(β-D-asparaginyl)-L-lysyl-D-alanyl-D-alanine-diphosphoundecaprenyl-N-acetylglucosamine  (intracellular)
   Genes: MetaCyc_GI6A_2467_MONOMER or MetaCyc_GI6A_2901_MONOMER or MetaCyc_GI6A_4033_MONOMER or MetaCyc_GI6A_4465_MONOMER

741. MNXR62348_i, EC 3.4.16.4
   a peptidoglycan dimer (meso-diaminopimelate containing) + 2 H2O <=> a peptidoglycan with D,D cross-links (meso-diaminopimelate containing) + 2 D-alanine zwitterion + Undecaprenyl diphosphate  (intracellular)
   Genes: MetaCyc_GI6A_4196_MONOMER

742. MNXR61525_i, EC 2.4.1.129
   undecaprenyldiphosphonato-N-acetyl-(N-acetylglucosaminyl)muramoyl-L-alanyl-gamma-D-glutamyl-L-lysyl-D-alanyl-D-alanine + peptidoglycan <=> peptidoglycan + Undecaprenyl diphosphate  (intracellular)
   Genes: MetaCyc_GI6A_2467_MONOMER or MetaCyc_GI6A_2901_MONOMER or MetaCyc_GI6A_4033_MONOMER or MetaCyc_GI6A_4465_MONOMER

743. MNXR61699_i, EC 3.2.1.17
   H2O + peptidoglycan <=> N-acetyl-D-glucosamine + a peptidoglycan with cleaved N-acetyl-glucosamine  (intracellular)
   Genes: MetaCyc_GI6A_890_MONOMER

744. MNXR62355_i, EC 2.4.1.129
   H(+) + a peptidoglycan dimer (tetrapeptide) + Undecaprenyl diphosphate <=> 2 N-acetylmuramoyl-L-alanyl-D-isoglutaminyl-N-(β-D-asparaginyl)-L-lysyl-D-alanine-diphosphoundecaprenyl-N-acetylglucosamine  (intracellular)
   Genes: MetaCyc_GI6A_2467_MONOMER or MetaCyc_GI6A_2901_MONOMER or MetaCyc_GI6A_4033_MONOMER or MetaCyc_GI6A_4465_MONOMER

745. MNXR63920_i, EC 2.4.1.129
   H(+) + a peptidoglycan dimer (meso-diaminopimelate containing) + Undecaprenyl diphosphate <=> 2 N-acetylmuramoyl-L-alanyl-D-glutamyl-meso-2,6-diaminopimelyl-D-alanyl-D-alanine-diphosphoundecaprenyl-N-acetylglucosamine  (intracellular)
   Genes: MetaCyc_GI6A_2467_MONOMER or MetaCyc_GI6A_2901_MONOMER or MetaCyc_GI6A_4033_MONOMER or MetaCyc_GI6A_4465_MONOMER

746. MNXR61951_i, EC 2.4.1.-
   H(+) + dTDP + alpha-D-FucNAc4-(1->4)-beta-D-ManNAcA-(1->4)-D-GlcNAc-undecaprenyl diphosphate <=> beta-D-ManNAcA-(1->4)-alpha-D-GlcNAc-1-diphospho-ditrans,octacis-undecaprenol + dTDP-4-acetamido-4,6-dideoxy-D-galactose  (intracellular)

747. MNXR24544_i, EC 2.3.1.-
   a (R)-3-hydroxylignoceroyl-[acp] <=> a trans-tetracos-2-enoyl-[acp] + H2O  (intracellular)

748. MNXR24494_i, EC 2.3.1.-
   a (R)-3-hydroxyarachidoyl-[acp] <=> a trans-eicos-2-enoyl-[acp] + H2O  (intracellular)

749. MNXR22310_i, EC 5.3.3.1
   cholest-4-en-3-one <=> cholest-5-en-3-one  (intracellular)
   Genes: MetaCyc_GI6A_2031_MONOMER

750. MNXR20037_i, EC 5.3.3.14
   a cis-Δ3-decenoyl-[acp] <=> a trans-Δ2-decenoyl-[acp]  (intracellular)

751. MNXR24190_i, EC 6.5.1.-
   a 3' half-tRNA molecule with a hydroxyl on its 5' end <=> a ligated tRNA  (intracellular)
   Genes: MetaCyc_GI6A_287_MONOMER

752. MNXR20822_i, EC 2.3.1.-
   a (R)-3-hydroxycerotoyl-[acp] <=> a trans-hexacos-2-enoyl-[acp] + H2O  (intracellular)

753. D-arabinose-5-phosphate aldose-ketose-isomerase (MNXR300_i), EC 5.3.1.13
   D-arabinose 5-phosphate <=> D-ribulose 5-phosphate(2-)  (intracellular)
   Genes: MetaCyc_GI6A_3020_MONOMER
   KEGG R01530

754. MNXR22368_i, EC 5.3.3.1
   3-oxo-24-ethyl-cholest-5-ene <=> 3-oxo-24-ethyl-cholest-4-ene  (intracellular)

755. BIOMASS_REACTION
   glycine + L-tyrosine zwitterion + L-aspartate(1-) + L-lysinium(1+) + L-threonine zwitterion + L-isoleucine zwitterion + L-leucine zwitterion + L-valine zwitterion + L-argininium(1+) + L-asparagine zwitterion + glutamate(1-) + L-glutamine zwitterion + L-proline + L-histidine zwitterion + L-alanine zwitterion + L-serine + L-cysteine zwitterion + L-methionine zwitterion + L-phenylalanine + L-tryptophan zwitterion + AMP + GMP(3-) + CMP + UMP(2-) + dAMP + dGMP(2-) + dCMP(2-) + dTMP + glycogen + ATP => ADP + phosphate + biomass  (biomass)

756. ATP:protein phosphotransferase (MNXR59119_i), EC 2.7.1.13, 2.7.11.1, 2.7.11.10, 2.7.11.11, 2.7.11.12, 2.7.11.13, 2.7.11.17, 2.7.11.21, 2.7.11.22, 2.7.11.24, 2.7.11.25, 2.7.11.30, 2.7.11.8, 2.7.11.9, 2.7.12.1, 2.7.12.2
   ATP + protein polypeptide chain <=> a phosphoprotein + ADP  (intracellular)
   Genes: MetaCyc_GI6A_270_MONOMER or MetaCyc_GI6A_3012_MONOMER or MetaCyc_GI6A_4364_MONOMER or MetaCyc_GI6A_4367_MONOMER or MetaCyc_GI6A_605_MONOMER or MetaCyc_GI6A_4461_MONOMER
   KEGG R00162

757. Phosphoprotein phosphohydrolase (MNXR59120_i), EC 3.1.3.16
   H2O + a phosphoprotein <=> protein polypeptide chain + phosphate  (intracellular)
   Genes: MetaCyc_GI6A_1990_MONOMER
   KEGG R00164